GCF_001423985 (apachecolab/GEM-Generation-Pipeline): Folate Metabolism
Organism: an organism or community that the file does not name
14 reactions and 16 genes.
The model file names no subsystems; reactions are grouped by the subsystem or pathway that their identifiers have in BiGG, VMH, KEGG or MetaCyc, so a group may be only a fragment of its pathway.

- 2-Amino-4-hydroxy-6-(erythro-1,2,3-trihydroxypropyl)dihydropteridine triphosphate + 3 H2O => Dihydroneopterin + 2 H+ + 3 Phosphate in the cytosol. Alkaline phosphatase  Dihydroneopterin (EC 3.1.3.1), encoded by WP_056070425.1.
- Folate + NADPH + H+ => 7,8-Dihydrofolate + NADP+ in the cytosol. Folate reductase (EC 1.5.1.3), encoded by WP_056072262.1.
- ATP + Formate + 5,6,7,8-Tetrahydrofolate => 10-Formyltetrahydrofolate + ADP + Phosphate in the cytosol. Formate-tetrahydrofolate ligase (EC 6.3.4.3), encoded by WP_056069561.1.
- H2O + 5,10-Methenyltetrahydrofolate <=> 10-Formyltetrahydrofolate + H+ in the cytosol. Methenyltetrahydrofolate cyclohydrolase (EC 1.5.1.15, 3.5.4.9), encoded by WP_056069561.1.
- Glycolaldehyde + H2O + NAD+ => Glycolate + 2 H+ + NADH in the cytosol. Glycolaldehyde dehydrogenase (EC 1.2.1.21), encoded by WP_056065360.1 or WP_056066584.1 or WP_056066919.1 or WP_056071022.1.
- Glycine + NAD+ + 5,6,7,8-Tetrahydrofolate => CO2 + 5,10-Methylenetetrahydrofolate + NADH + Ammonium in the cytosol. Glycine Cleavage System (EC 1.4.4.2, 1.8.1.4, 2.1.2.10), encoded by WP_056068948.1 or (WP_056066537.1 and WP_056068948.1) or (WP_056070867.1 and WP_056073329.1).
- 5,10-Methylenetetrahydrofolate + NADP+ <=> 5,10-Methenyltetrahydrofolate + NADPH in the cytosol. Methylenetetrahydrofolate dehydrogenase (NADP) (EC 1.5.1.5), encoded by WP_056069561.1.
- H2O + 5,10-Methenyltetrahydrofolate => 5-Formyltetrahydrofolate + H+ in the cytosol. Tetrahydrofolate aminomethyltransferase (EC 2.1.2.10), encoded by WP_056065956.1.
- 5-Formyltetrahydrofolate + ATP => ADP + 5,10-Methenyltetrahydrofolate + Phosphate in the cytosol. 5 formethyltetrahydrofolate cyclo ligase (EC 6.3.3.2), encoded by WP_056067513.1.
- 5,10-Methylenetetrahydrofolate + NAD+ => 5,10-Methenyltetrahydrofolate + NADH in the cytosol. Methylenetetrahydrofolate dehydrogenase  NAD (EC 1.5.1.15), encoded by WP_056066235.1.
- 2 H+ + 5,10-Methylenetetrahydrofolate + NADH => 5-Methyltetrahydrofolate + NAD+ in the cytosol. 5,10-methylenetetrahydrofolate reductase (NADH) (EC 1.5.1.20), encoded by WP_056072349.1.
- 2 H+ + 5,10-Methylenetetrahydrofolate + NADPH => 5-Methyltetrahydrofolate + NADP+ in the cytosol. 5 10 methylenetetrahydrofolatereductase  NADPH (EC 1.5.1.20), encoded by WP_056072349.1.
- 2 Amino 4 hydroxy 6 hydroxymethyl 7 8 dihydropteridine + ATP => 2 Amino 4 hydroxy 6 hydroxymethyl 7 8 dihydropteridine diphosphate + AMP + H+ in the cytosol. 2-amino-4-hydroxy-6-hydroxymethyldihydropteridine diphosphokinase, no gene assigned.
- 2 Amino 4 hydroxy 6 hydroxymethyl 7 8 dihydropteridine diphosphate + 4-Aminobenzoate => Dihydropteroate + Diphosphate in the cytosol. Dihydropteroate synthase (EC 2.5.1.15), encoded by WP_056066716.1.